Lysine biosynthesis in Streptococcus mutans B04Sm5
Subsystem of 1225197.5 (emmamglass/Bacterial_Pathogens_GENRE_Database), a genome-scale metabolic model of Streptococcus mutans B04Sm5. It holds 12 reactions and 17 genes.
The model file names no subsystems; reactions are grouped by the subsystem or pathway that their identifiers have in BiGG, VMH, KEGG or MetaCyc, so a group may be only a fragment of its pathway.
Gene identifiers with a prefix, such as smu:SMU_318, appear to be sequence matches in KEGG and can belong to other species.

1. N6-Acetyl-LL-2,6-diaminoheptanedioate amidohydrolase (rxn01972_c), EC 3.5.1.47
   N-acetyl-LL-2,6-diaminopimelate + H2O ⇌ LL-2,6-Diaminopimelate + Acetate  (cytosol)
   Genes: smu:SMU_318

2. N-Succinyl-LL-2,6-diaminoheptanedioate amidohydrolase (rxn01973_c), EC 3.5.1.18
   N-Succinyl-L-2,6-diaminopimelate + H2O ⇌ Succinate + LL-2,6-Diaminopimelate  (cytosol)
   Genes: smu:SMU_1940c or stc:str1127

3. LL-2,6-Diaminoheptanedioate 2-epimerase (rxn01974_c), EC 5.1.1.7
   LL-2,6-Diaminopimelate ⇌ meso-2,6-Diaminopimelate  (cytosol)

4. Udp-N-Acetylmuramoyl-L-Alanyl-D-Glutamate:(L)-Meso-2,6-Diaminoheptanedioate Gamma-Ligase (Adp-Forming) (rxn02011_c), EC 6.3.2.13
   meso-2,6-Diaminopimelate + ATP + UDP-N-acetylmuramoyl-L-alanyl-D-glutamate → UDP-N-acetylmuramoyl-L-alanyl-D-gamma-glutamyl-meso-2-6-diaminopimelate + ADP + Phosphate + H+  (cytosol)
   Genes: smur:BWP33_05770

5. UDP-N-acetylmuramoyl-L-alanyl-D-glutamyl-meso-2,6-diaminopimeloyl-D-alanyl-D-alanine synthetase (rxn13914_c), EC 6.3.2.10, 6.3.2.15
   Ala-Ala + ATP + UDP-N-acetylmuramoyl-L-alanyl-D-gamma-glutamyl-meso-2-6-diaminopimelate ⇌ UDP-N-acetylmuramoyl-L-alanyl-D-glutamyl-6-carboxy-L-lysyl-D-alanyl- D-alanine + ADP + Phosphate + H+  (cytosol)
   Genes: smut:SMUGS5_02650 or slac:SKTS_14590

6. DAP-decarboxylase (rxn27788_c), EC 4.1.1.20
   H+ + meso-2,6-Diaminopimelate → CO2 + L-Lysine  (cytosol)
   Genes: caer:CSV91_01285 or odi:ODI_R2449 or smu:SMU_1721c

7. 2-Aminoadipic Aminotransferase (rxn17384_c), EC 2.6.1.39
   L-2-Aminoadipate + 2-Oxoglutarate ⇌ 2-Oxoadipate + L-Glutamate  (cytosol)
   Genes: gar:AOZ07_14605 or psor:RSJ16_02955 or dfg:B0537_08985 or cad:Curi_c14420

8. Acetyl-L,L-diaminopimelate aminotransferase (rxn03086_c), EC 2.6.1.-
   2-Oxoglutarate + N-acetyl-LL-2,6-diaminopimelate ⇌ L-2-Acetamido-6-oxopimelate + L-Glutamate  (cytosol)
   Genes: smc:SmuNN2025_0020

9. N-Succinyl-L-2,6-Diaminoheptanedioate:2-Oxoglutarate Amino-Transferase (rxn03087_c), EC 2.6.1.17
   2-Oxoglutarate + N-Succinyl-L-2,6-diaminopimelate ⇌ L-Glutamate + N-Succinyl-L-2-amino-6-oxopimelate  (cytosol)
   Genes: smut:SMUGS5_02935

10. Succinyl-Coa:2,3,4,5-Tetrahydropyridine-2,6-Dicarboxylate N-Succinyltransferase (rxn03031_c), EC 2.3.1.117
   tetrahydrodipicolinate + H2O + Succinyl-CoA ⇌ N-Succinyl-L-2-amino-6-oxopimelate + CoA  (cytosol)
   Genes: smu:SMU_317

11. (S)-2,3,4,5-tetrahydropyridine-2,6-dicarboxylate:NAD(P)+ oxidoreductase (rxn27816_c), EC 1.3.1.26
   NAD + tetrahydrodipicolinate ⇌ Dihydrodipicolinate + NADH + H+  (cytosol)
   Genes: smc:SmuNN2025_1120

12. (S)-2,3,4,5-tetrahydropyridine-2,6-dicarboxylate:NAD(P)+ oxidoreductase (rxn27815_c), EC 1.3.1.26
   NADP + tetrahydrodipicolinate ⇌ NADPH + H+ + Dihydrodipicolinate  (cytosol)
   Genes: smc:SmuNN2025_1120

Genes: smu:SMU_318, gar:AOZ07_14605, psor:RSJ16_02955, dfg:B0537_08985, cad:Curi_c14420, smc:SmuNN2025_0020, smu:SMU_1940c, stc:str1127, smur:BWP33_05770, smut:SMUGS5_02650, slac:SKTS_14590, smu:SMU_317, smut:SMUGS5_02935, smc:SmuNN2025_1120, caer:CSV91_01285, odi:ODI_R2449, smu:SMU_1721c